Coenzyme A Biosynthesis in Listeria monocytogenes J0161
Subsystem of Listeria_monocytogenes_J0161_SEED_model (yw595/SEED), a genome-scale metabolic model of Listeria monocytogenes J0161. It holds 10 reactions and 10 genes.

1. 5,10-Methylenetetrahydrofolate:3-methyl-2-oxobutanoate (rxn00912), EC 2.1.2.11
   H2O + 3-Methyl-2-oxobutanoate + 5-10-Methylenetetrahydrofolate ⇌ Tetrahydrofolate + 2-Dehydropantoate  (cytosol)
   Genes: peg.110

2. (R)-Pantoate:NADP+ 2-oxidoreductase (rxn01790), EC 1.1.1.169
   NADP + Pantoate ⇌ NADPH + H+ + 2-Dehydropantoate  (cytosol)
   Genes: (peg.195) or (peg.260)

3. L-Aspartate 1-carboxy-lyase (rxn00346), EC 4.1.1.15
   L-Aspartate + H+ → CO2 + beta-Alanine  (cytosol)
   Genes: peg.108

4. (R)-Pantoate:beta-alanine ligase (AMP-forming) (rxn01791), EC 6.3.2.1
   ATP + beta-Alanine + Pantoate → PPi + AMP + PAN  (cytosol)
   Genes: peg.109

5. ATP:pantothenate 4'-phosphotransferase (rxn12510), EC 2.7.1.33
   ATP + PAN ⇌ ADP + 4-phosphopantothenate  (cytosol)
   Genes: (peg.1351) or (peg.820)

6. (R)-4'-Phosphopantothenate:L-cysteine ligase (rxn12512), EC 6.3.2.5
   ATP + L-Cysteine + 4-phosphopantothenate → PPi + AMP + (R)-4'-Phosphopantothenoyl-L-cysteine  (cytosol)
   Genes: peg.27

7. N-[(R)-4'-Phosphopantothenoyl]-L-cysteine carboxy-lyase (rxn02341), EC 4.1.1.36
   H+ + (R)-4'-Phosphopantothenoyl-L-cysteine → CO2 + Phosphopantetheine  (cytosol)
   Genes: peg.27

8. ATP:pantetheine-4'-phosphate adenylyltransferase (rxn02175), EC 2.7.7.3
   ATP + Phosphopantetheine ⇌ PPi + Dephospho-CoA  (cytosol)
   Genes: peg.266

9. ATP:dephospho-CoA 3'-phosphotransferase (rxn00100), EC 2.7.1.24
   ATP + Dephospho-CoA → ADP + CoA  (cytosol)
   Genes: peg.1316

10. phosphopantothenate-cysteine ligase (rxn09177), EC 6.3.2.5
   CTP + L-Cysteine + 4-phosphopantothenate → PPi + CMP + (R)-4'-Phosphopantothenoyl-L-cysteine  (cytosol)
   Genes: peg.27